RNA polymerase - Candidatus Portiera aleyrodidarum BT-QVLC
KEGG pathway plo03020
Organism: Candidatus Portiera aleyrodidarum BT-QVLC (Prokaryotes > Bacteria > other Gammaproteobacteria > Portiera)
Projected from a reference pathway through KEGG orthologs, so not all of it need apply to this organism.
Class: Genetic Information Processing > Transcription

Genes
  C548_093: DNA-directed RNA polymerase subunit alpha [K03040; EC 2.7.7.6]
  C548_062: DNA-directed RNA polymerase subunit beta [K03043; EC 2.7.7.6]
  C548_063: DNA-directed RNA polymerase subunit beta' [K03046; EC 2.7.7.6]
